One subsystem of Mus musculus (SchroederLabWSU/ecMMU1868-TPS), a genome-scale metabolic model of Mus musculus: 469 reactions and 75 genes (part 2 of 4).

140. UDP-Glucuronosyltransferase (UGT) cytosolic (cholic acid)
   Cholate + 0.0116328 prot_Q80X89 + Uridine-5'-Diphosphate-Glucuronate → Cholic acid-24glucuronide, CA-24G + Uridine Diphosphate  (cytoplasm)
   Genes: Ugt2a1

141. Cholic acid sulfotransferase
   Cholate + 3'-Phosphoadenylyl Sulfate + 4.61292 prot_P52843 → Cholic acid 3-sulfate + Proton + Adenosine 3,5-Bismonophosphate  (cytoplasm)
   Genes: Sult2a1

142. Cholic acid sulfotransferase
   Cholate + 3'-Phosphoadenylyl Sulfate + 116.612 prot_V9GWV0 → Cholic acid 3-sulfate + Proton + Adenosine 3,5-Bismonophosphate  (cytoplasm)
   Genes: Sult2a6

143. Cholic acid sulfotransferase
   Cholate + 3'-Phosphoadenylyl Sulfate + 5.94536 prot_D3Z6M7 → Cholic acid 3-sulfate + Proton + Adenosine 3,5-Bismonophosphate  (cytoplasm)
   Genes: Sult2a5

144. Cholic acid sulfotransferase
   Cholate + 3'-Phosphoadenylyl Sulfate + 10.3089 prot_D3Z1W5 → Cholic acid 3-sulfate + Proton + Adenosine 3,5-Bismonophosphate  (cytoplasm)
   Genes: Sult2a3

145. Cholic acid sulfotransferase
   Cholate + 3'-Phosphoadenylyl Sulfate + 5.94536 prot_D3Z6M7 → Cholic acid 3-sulfate + Proton + Adenosine 3,5-Bismonophosphate  (cytoplasm)
   Genes: Sult2a4

146. RE2112
   Cholate + Water + Nicotinamide Adenine Dinucleotide Phosphate + 0.910841 prot_standard → Deoxycholate + Proton + Nicotinamide Adenine Dinucleotide Phosphate - Reduced + Oxygen  (cytoplasm)

147. Palmitoyl Coenzyme A Hydrolase
   Choloyl Coenzyme A + Water + 0.0973861 prot_A0A1Y7VMZ4 → Cholate + Coenzyme A + Proton  (cytoplasm)
   Genes: Acot3

148. Palmitoyl Coenzyme A Hydrolase
   Choloyl Coenzyme A + Water + 0.145091 prot_Q91X34 → Cholate + Coenzyme A + Proton  (cytoplasm)
   Genes: Baat

149. Palmitoyl Coenzyme A Hydrolase
   Choloyl Coenzyme A + Water + 0.0369985 prot_G3UXJ8 → Cholate + Coenzyme A + Proton  (cytoplasm)
   Genes: Acot8

150. Choloyl-CoA:glycine N-choloyltransferase Bile acid biosynthesis / Taurine and hypotaurine metabolism EC:2.3.1.65
   Choloyl Coenzyme A + Glycine + 0.145091 prot_Q91X34 → Coenzyme A + Glycocholate  (cytoplasm)
   Genes: Baat

151. Glycocholic acid sulfotransferase
   Glycocholate + 3'-Phosphoadenylyl Sulfate + 4.61292 prot_P52843 → Glycocholic acid 3-sulfate + Proton + Adenosine 3,5-Bismonophosphate  (cytoplasm)
   Genes: Sult2a1

152. Glycocholic acid sulfotransferase
   Glycocholate + 3'-Phosphoadenylyl Sulfate + 116.612 prot_V9GWV0 → Glycocholic acid 3-sulfate + Proton + Adenosine 3,5-Bismonophosphate  (cytoplasm)
   Genes: Sult2a6

153. Glycocholic acid sulfotransferase
   Glycocholate + 3'-Phosphoadenylyl Sulfate + 4.36418 prot_D3Z6M7 → Glycocholic acid 3-sulfate + Proton + Adenosine 3,5-Bismonophosphate  (cytoplasm)
   Genes: Sult2a5

154. Glycocholic acid sulfotransferase
   Glycocholate + 3'-Phosphoadenylyl Sulfate + 10.3089 prot_D3Z1W5 → Glycocholic acid 3-sulfate + Proton + Adenosine 3,5-Bismonophosphate  (cytoplasm)
   Genes: Sult2a3

155. Glycocholic acid sulfotransferase
   Glycocholate + 3'-Phosphoadenylyl Sulfate + 4.36418 prot_D3Z6M7 → Glycocholic acid 3-sulfate + Proton + Adenosine 3,5-Bismonophosphate  (cytoplasm)
   Genes: Sult2a4

156. Choloyl-CoA:glycine N-choloyltransferase Bile acid biosynthesis / Taurine and hypotaurine metabolism EC:2.3.1.65 (reversible)
   Coenzyme A + Glycocholate + 0.145091 prot_Q91X34 → Choloyl Coenzyme A + Glycine  (cytoplasm)
   Genes: Baat

157. Bile Acid-CoA:Amino Acid N-Acyltransferase
   Lithocholate + Adenosine Triphosphate + Glycine + 0.145091 prot_Q91X34 → Glycolithocholate + Adenosine Monophosphate + Proton + Diphosphate  (cytoplasm)
   Genes: Baat

158. Formation of Sulfoglycolithocholate
   Glycolithocholate + 3'-Phosphoadenylyl Sulfate + 4.61292 prot_P52843 → Sulfoglycolithocholate + Proton + Adenosine 3,5-Bismonophosphate  (cytoplasm)
   Genes: Sult2a1

159. Steryl-Sulfatase
   Sulfoglycolithocholate + Water + 0.416613 prot_A0AAA9WWD8 → Glycolithocholate + Proton + Sulfate  (cytoplasm)
   Genes: Sts

160. Formation of Sulfoglycolithocholate
   Glycolithocholate + 3'-Phosphoadenylyl Sulfate + 116.612 prot_V9GWV0 → Sulfoglycolithocholate + Proton + Adenosine 3,5-Bismonophosphate  (cytoplasm)
   Genes: Sult2a6

161. Formation of Sulfoglycolithocholate
   Glycolithocholate + 3'-Phosphoadenylyl Sulfate + 5.94536 prot_D3Z6M7 → Sulfoglycolithocholate + Proton + Adenosine 3,5-Bismonophosphate  (cytoplasm)
   Genes: Sult2a5

162. Formation of Sulfoglycolithocholate
   Glycolithocholate + 3'-Phosphoadenylyl Sulfate + 10.3089 prot_D3Z1W5 → Sulfoglycolithocholate + Proton + Adenosine 3,5-Bismonophosphate  (cytoplasm)
   Genes: Sult2a3

163. Formation of Sulfoglycolithocholate
   Glycolithocholate + 3'-Phosphoadenylyl Sulfate + 5.94536 prot_D3Z6M7 → Sulfoglycolithocholate + Proton + Adenosine 3,5-Bismonophosphate  (cytoplasm)
   Genes: Sult2a4

164. Taurodeoxycholic acid sulfotransferase
   3'-Phosphoadenylyl Sulfate + 4.61292 prot_P52843 + Taurodeoxycholic Acid → Proton + Adenosine 3,5-Bismonophosphate + Taurodeoxycholic acid 3-sulfate  (cytoplasm)
   Genes: Sult2a1

165. Taurodeoxycholic acid sulfotransferase
   3'-Phosphoadenylyl Sulfate + 116.612 prot_V9GWV0 + Taurodeoxycholic Acid → Proton + Adenosine 3,5-Bismonophosphate + Taurodeoxycholic acid 3-sulfate  (cytoplasm)
   Genes: Sult2a6

166. Taurodeoxycholic acid sulfotransferase
   3'-Phosphoadenylyl Sulfate + 5.55639 prot_D3Z6M7 + Taurodeoxycholic Acid → Proton + Adenosine 3,5-Bismonophosphate + Taurodeoxycholic acid 3-sulfate  (cytoplasm)
   Genes: Sult2a5

167. Taurodeoxycholic acid sulfotransferase
   3'-Phosphoadenylyl Sulfate + 9.89624 prot_D3Z1W5 + Taurodeoxycholic Acid → Proton + Adenosine 3,5-Bismonophosphate + Taurodeoxycholic acid 3-sulfate  (cytoplasm)
   Genes: Sult2a3

168. Taurodeoxycholic acid sulfotransferase
   3'-Phosphoadenylyl Sulfate + 5.55639 prot_D3Z6M7 + Taurodeoxycholic Acid → Proton + Adenosine 3,5-Bismonophosphate + Taurodeoxycholic acid 3-sulfate  (cytoplasm)
   Genes: Sult2a4

169. Taurochenodeoxycholic acid 6alpha-hydroxylase
   Nicotinamide Adenine Dinucleotide Phosphate - Reduced + Oxygen + 0.13059 prot_D3Z707 + Taurochenodeoxycholate → Water + Nicotinamide Adenine Dinucleotide Phosphate + Taurohyocholic acid; N-(3alpha,6alpha,7alpha-Trihydroxy-5beta-cholan-24-oyl)taurine  (cytoplasm)
   Genes: Cyp3a25

170. Taurochenodeoxycholic acid 6alpha-hydroxylase
   Nicotinamide Adenine Dinucleotide Phosphate - Reduced + Oxygen + 0.526455 prot_Q3UW87 + Taurochenodeoxycholate → Water + Nicotinamide Adenine Dinucleotide Phosphate + Taurohyocholic acid; N-(3alpha,6alpha,7alpha-Trihydroxy-5beta-cholan-24-oyl)taurine  (cytoplasm)
   Genes: Cyp3a13

171. Taurochenodeoxycholic acid 6alpha-hydroxylase
   Nicotinamide Adenine Dinucleotide Phosphate - Reduced + Oxygen + 0.357375 prot_Q2KHL4 + Taurochenodeoxycholate → Water + Nicotinamide Adenine Dinucleotide Phosphate + Taurohyocholic acid; N-(3alpha,6alpha,7alpha-Trihydroxy-5beta-cholan-24-oyl)taurine  (cytoplasm)
   Genes: Cyp3a16

172. Taurochenodeoxycholic acid 6alpha-hydroxylase
   Nicotinamide Adenine Dinucleotide Phosphate - Reduced + Oxygen + 3.34191 prot_Q9EQW4 + Taurochenodeoxycholate → Water + Nicotinamide Adenine Dinucleotide Phosphate + Taurohyocholic acid; N-(3alpha,6alpha,7alpha-Trihydroxy-5beta-cholan-24-oyl)taurine  (cytoplasm)
   Genes: Cyp3a44

173. Taurochenodeoxycholic acid 6alpha-hydroxylase
   Nicotinamide Adenine Dinucleotide Phosphate - Reduced + Oxygen + 0.304686 prot_Q3UEN8 + Taurochenodeoxycholate → Water + Nicotinamide Adenine Dinucleotide Phosphate + Taurohyocholic acid; N-(3alpha,6alpha,7alpha-Trihydroxy-5beta-cholan-24-oyl)taurine  (cytoplasm)
   Genes: Cyp3a11

174. Taurochenodeoxycholic acid 6alpha-hydroxylase
   Nicotinamide Adenine Dinucleotide Phosphate - Reduced + Oxygen + 0.228801 prot_A0A0G2JE14 + Taurochenodeoxycholate → Water + Nicotinamide Adenine Dinucleotide Phosphate + Taurohyocholic acid; N-(3alpha,6alpha,7alpha-Trihydroxy-5beta-cholan-24-oyl)taurine  (cytoplasm)
   Genes: Cyp3a59

175. Taurochenodeoxycholic acid 6alpha-hydroxylase
   Nicotinamide Adenine Dinucleotide Phosphate - Reduced + Oxygen + 1.23229 prot_D3YYZ0 + Taurochenodeoxycholate → Water + Nicotinamide Adenine Dinucleotide Phosphate + Taurohyocholic acid; N-(3alpha,6alpha,7alpha-Trihydroxy-5beta-cholan-24-oyl)taurine  (cytoplasm)
   Genes: Cyp3a57

176. Taurochenodeoxycholic acid 6alpha-hydroxylase
   Nicotinamide Adenine Dinucleotide Phosphate - Reduced + Oxygen + 0.224103 prot_Q9JMA7 + Taurochenodeoxycholate → Water + Nicotinamide Adenine Dinucleotide Phosphate + Taurohyocholic acid; N-(3alpha,6alpha,7alpha-Trihydroxy-5beta-cholan-24-oyl)taurine  (cytoplasm)
   Genes: Cyp3a41b

177. Taurochenodeoxycholic acid sulfotransferase
   3'-Phosphoadenylyl Sulfate + 4.61292 prot_P52843 + Taurochenodeoxycholate → Proton + Adenosine 3,5-Bismonophosphate + Taurochenodeoxycholic acid 3-sulfate  (cytoplasm)
   Genes: Sult2a1

178. Taurochenodeoxycholic acid sulfotransferase
   3'-Phosphoadenylyl Sulfate + 116.612 prot_V9GWV0 + Taurochenodeoxycholate → Proton + Adenosine 3,5-Bismonophosphate + Taurochenodeoxycholic acid 3-sulfate  (cytoplasm)
   Genes: Sult2a6

179. Taurochenodeoxycholic acid sulfotransferase
   3'-Phosphoadenylyl Sulfate + 5.70071 prot_D3Z6M7 + Taurochenodeoxycholate → Proton + Adenosine 3,5-Bismonophosphate + Taurochenodeoxycholic acid 3-sulfate  (cytoplasm)
   Genes: Sult2a5

180. Taurochenodeoxycholic acid sulfotransferase
   3'-Phosphoadenylyl Sulfate + 10.3089 prot_D3Z1W5 + Taurochenodeoxycholate → Proton + Adenosine 3,5-Bismonophosphate + Taurochenodeoxycholic acid 3-sulfate  (cytoplasm)
   Genes: Sult2a3

181. Taurochenodeoxycholic acid sulfotransferase
   3'-Phosphoadenylyl Sulfate + 5.70071 prot_D3Z6M7 + Taurochenodeoxycholate → Proton + Adenosine 3,5-Bismonophosphate + Taurochenodeoxycholic acid 3-sulfate  (cytoplasm)
   Genes: Sult2a4

182. Palmitoyl Coenzyme A Hydrolase
   Water + Propanoyl Coenzyme A + 0.145987 prot_B2RTE4 → Coenzyme A + Proton + Propionate  (cytoplasm)
   Genes: Acot6

183. Palmitoyl Coenzyme A Hydrolase (reversible)
   Coenzyme A + Proton + Propionate + 2.2335 prot_B2RTE4 → Water + Propanoyl Coenzyme A  (cytoplasm)
   Genes: Acot6

184. Palmitoyl Coenzyme A Hydrolase
   Water + Propanoyl Coenzyme A + 0.0973861 prot_A0A1Y7VMZ4 → Coenzyme A + Proton + Propionate  (cytoplasm)
   Genes: Acot3

185. Palmitoyl Coenzyme A Hydrolase (reversible)
   Coenzyme A + Proton + Propionate + 0.565396 prot_A0A1Y7VMZ4 → Water + Propanoyl Coenzyme A  (cytoplasm)
   Genes: Acot3

186. Palmitoyl Coenzyme A Hydrolase
   Water + Propanoyl Coenzyme A + 0.145091 prot_Q91X34 → Coenzyme A + Proton + Propionate  (cytoplasm)
   Genes: Baat

187. Palmitoyl Coenzyme A Hydrolase (reversible)
   Coenzyme A + Proton + Propionate + 0.145091 prot_Q91X34 → Water + Propanoyl Coenzyme A  (cytoplasm)
   Genes: Baat

188. RE1807 (reversible)
   3Alpha,7Alpha-Dihydroxy-5Beta-Cholestanate + 2 Proton + Nicotinamide Adenine Dinucleotide Phosphate - Reduced + 0.910841 prot_standard → Water + Nicotinamide Adenine Dinucleotide Phosphate + 3Alpha,7Alpha-Dihydroxy-5Beta-Cholestan-26-Al  (cytoplasm)

189. 3Alpha, 7Alpha-Dihydroxy-5Beta-Cholestan-26-Al:NAD+ Oxidoreductase Bile Acid Biosynthesis
   Water + Nicotinamide Adenine Dinucleotide + 5.12172 prot_B1ATI0 + 3Alpha,7Alpha-Dihydroxy-5Beta-Cholestan-26-Al → 3Alpha,7Alpha-Dihydroxy-5Beta-Cholestanate + 2 Proton + Nicotinamide Adenine Dinucleotide - Reduced  (cytoplasm)
   Genes: Aldh3a2

190. 3Alpha, 7Alpha-Dihydroxy-5Beta-Cholestan-26-Al:NAD+ Oxidoreductase Bile Acid Biosynthesis (reversible)
   3Alpha,7Alpha-Dihydroxy-5Beta-Cholestanate + 2 Proton + Nicotinamide Adenine Dinucleotide - Reduced + 99.132 prot_B1ATI0 → Water + Nicotinamide Adenine Dinucleotide + 3Alpha,7Alpha-Dihydroxy-5Beta-Cholestan-26-Al  (cytoplasm)
   Genes: Aldh3a2

191. 3Alpha, 7Alpha-Dihydroxy-5Beta-Cholestan-26-Al:NAD+ Oxidoreductase Bile Acid Biosynthesis
   Water + Nicotinamide Adenine Dinucleotide + 0.191847 prot_A0A0G2JF60 + 3Alpha,7Alpha-Dihydroxy-5Beta-Cholestan-26-Al → 3Alpha,7Alpha-Dihydroxy-5Beta-Cholestanate + 2 Proton + Nicotinamide Adenine Dinucleotide - Reduced  (cytoplasm)
   Genes: Aldh2

192. 3Alpha, 7Alpha-Dihydroxy-5Beta-Cholestan-26-Al:NAD+ Oxidoreductase Bile Acid Biosynthesis (reversible)
   3Alpha,7Alpha-Dihydroxy-5Beta-Cholestanate + 2 Proton + Nicotinamide Adenine Dinucleotide - Reduced + 0.35028 prot_A0A0G2JF60 → Water + Nicotinamide Adenine Dinucleotide + 3Alpha,7Alpha-Dihydroxy-5Beta-Cholestan-26-Al  (cytoplasm)
   Genes: Aldh2

193. 3Alpha, 7Alpha-Dihydroxy-5Beta-Cholestan-26-Al:NAD+ Oxidoreductase Bile Acid Biosynthesis
   Water + Nicotinamide Adenine Dinucleotide + 0.236844 prot_Q9CZS1 + 3Alpha,7Alpha-Dihydroxy-5Beta-Cholestan-26-Al → 3Alpha,7Alpha-Dihydroxy-5Beta-Cholestanate + 2 Proton + Nicotinamide Adenine Dinucleotide - Reduced  (cytoplasm)
   Genes: Aldh1b1

194. 3Alpha, 7Alpha-Dihydroxy-5Beta-Cholestan-26-Al:NAD+ Oxidoreductase Bile Acid Biosynthesis (reversible)
   3Alpha,7Alpha-Dihydroxy-5Beta-Cholestanate + 2 Proton + Nicotinamide Adenine Dinucleotide - Reduced + 0.236844 prot_Q9CZS1 → Water + Nicotinamide Adenine Dinucleotide + 3Alpha,7Alpha-Dihydroxy-5Beta-Cholestan-26-Al  (cytoplasm)
   Genes: Aldh1b1

195. 3Alpha, 7Alpha-Dihydroxy-5Beta-Cholestan-26-Al:NAD+ Oxidoreductase Bile Acid Biosynthesis
   Water + Nicotinamide Adenine Dinucleotide + 0.2203 prot_A7VL18 + 3Alpha,7Alpha-Dihydroxy-5Beta-Cholestan-26-Al → 3Alpha,7Alpha-Dihydroxy-5Beta-Cholestanate + 2 Proton + Nicotinamide Adenine Dinucleotide - Reduced  (cytoplasm)
   Genes: Aldh9a1

196. 3Alpha, 7Alpha-Dihydroxy-5Beta-Cholestan-26-Al:NAD+ Oxidoreductase Bile Acid Biosynthesis (reversible)
   3Alpha,7Alpha-Dihydroxy-5Beta-Cholestanate + 2 Proton + Nicotinamide Adenine Dinucleotide - Reduced + 0.2203 prot_A7VL18 → Water + Nicotinamide Adenine Dinucleotide + 3Alpha,7Alpha-Dihydroxy-5Beta-Cholestan-26-Al  (cytoplasm)
   Genes: Aldh9a1

197. 3Alpha, 7Alpha-Dihydroxy-5Beta-Cholestan-26-Al:NAD+ Oxidoreductase Bile Acid Biosynthesis
   Water + Nicotinamide Adenine Dinucleotide + 0.0135648 prot_E9Q1G1 + 3Alpha,7Alpha-Dihydroxy-5Beta-Cholestan-26-Al → 3Alpha,7Alpha-Dihydroxy-5Beta-Cholestanate + 2 Proton + Nicotinamide Adenine Dinucleotide - Reduced  (cytoplasm)
   Genes: Aldh7a1

198. 3Alpha, 7Alpha-Dihydroxy-5Beta-Cholestan-26-Al:NAD+ Oxidoreductase Bile Acid Biosynthesis (reversible)
   3Alpha,7Alpha-Dihydroxy-5Beta-Cholestanate + 2 Proton + Nicotinamide Adenine Dinucleotide - Reduced + 0.0135648 prot_E9Q1G1 → Water + Nicotinamide Adenine Dinucleotide + 3Alpha,7Alpha-Dihydroxy-5Beta-Cholestan-26-Al  (cytoplasm)
   Genes: Aldh7a1

199. Alcohol dehydrogenase Bile acid biosynthesis EC:1.1.1.1 (reversible)
   Proton + Nicotinamide Adenine Dinucleotide - Reduced + 5.29417 prot_E0CXV3 + 3Alpha,7Alpha-Dihydroxy-5Beta-Cholestan-26-Al → Nicotinamide Adenine Dinucleotide + 5Beta-Cholestane-3Alpha,7Alpha,26-Triol  (cytoplasm)
   Genes: Adh1

200. Alcohol dehydrogenase Bile acid biosynthesis EC:1.1.1.1
   Nicotinamide Adenine Dinucleotide + 2.01884 prot_A0A1D5RMB0 + 5Beta-Cholestane-3Alpha,7Alpha,26-Triol → Proton + Nicotinamide Adenine Dinucleotide - Reduced + 3Alpha,7Alpha-Dihydroxy-5Beta-Cholestan-26-Al  (cytoplasm)
   Genes: Adh6b

201. Alcohol dehydrogenase Bile acid biosynthesis EC:1.1.1.1 (reversible)
   Proton + Nicotinamide Adenine Dinucleotide - Reduced + 1.8373 prot_A0A1D5RMB0 + 3Alpha,7Alpha-Dihydroxy-5Beta-Cholestan-26-Al → Nicotinamide Adenine Dinucleotide + 5Beta-Cholestane-3Alpha,7Alpha,26-Triol  (cytoplasm)
   Genes: Adh6b

202. Alcohol dehydrogenase Bile acid biosynthesis EC:1.1.1.1
   Nicotinamide Adenine Dinucleotide + 0.0515736 prot_Q3UMM7 + 5Beta-Cholestane-3Alpha,7Alpha,26-Triol → Proton + Nicotinamide Adenine Dinucleotide - Reduced + 3Alpha,7Alpha-Dihydroxy-5Beta-Cholestan-26-Al  (cytoplasm)
   Genes: Adh7

203. Alcohol dehydrogenase Bile acid biosynthesis EC:1.1.1.1 (reversible)
   Proton + Nicotinamide Adenine Dinucleotide - Reduced + 0.0515736 prot_Q3UMM7 + 3Alpha,7Alpha-Dihydroxy-5Beta-Cholestan-26-Al → Nicotinamide Adenine Dinucleotide + 5Beta-Cholestane-3Alpha,7Alpha,26-Triol  (cytoplasm)
   Genes: Adh7

204. Alcohol dehydrogenase Bile acid biosynthesis EC:1.1.1.1
   Nicotinamide Adenine Dinucleotide + 5.4916 prot_A0A0G2JDX2 + 5Beta-Cholestane-3Alpha,7Alpha,26-Triol → Proton + Nicotinamide Adenine Dinucleotide - Reduced + 3Alpha,7Alpha-Dihydroxy-5Beta-Cholestan-26-Al  (cytoplasm)
   Genes: Adh5

205. Alcohol dehydrogenase Bile acid biosynthesis EC:1.1.1.1 (reversible)
   Proton + Nicotinamide Adenine Dinucleotide - Reduced + 46.7476 prot_A0A0G2JDX2 + 3Alpha,7Alpha-Dihydroxy-5Beta-Cholestan-26-Al → Nicotinamide Adenine Dinucleotide + 5Beta-Cholestane-3Alpha,7Alpha,26-Triol  (cytoplasm)
   Genes: Adh5

206. Alcohol dehydrogenase Bile acid biosynthesis EC:1.1.1.1
   Nicotinamide Adenine Dinucleotide + 0.216731 prot_Q496S1 + 5Beta-Cholestane-3Alpha,7Alpha,26-Triol → Proton + Nicotinamide Adenine Dinucleotide - Reduced + 3Alpha,7Alpha-Dihydroxy-5Beta-Cholestan-26-Al  (cytoplasm)
   Genes: Adh4

207. Alcohol dehydrogenase Bile acid biosynthesis EC:1.1.1.1 (reversible)
   Proton + Nicotinamide Adenine Dinucleotide - Reduced + 0.199591 prot_Q496S1 + 3Alpha,7Alpha-Dihydroxy-5Beta-Cholestan-26-Al → Nicotinamide Adenine Dinucleotide + 5Beta-Cholestane-3Alpha,7Alpha,26-Triol  (cytoplasm)
   Genes: Adh4

208. RE1826
   Proton + Nicotinamide Adenine Dinucleotide Phosphate - Reduced + Oxygen + 0.910841 prot_standard + 5Beta-Cholestane-3Alpha,7Alpha-Diol → 5Beta-Cholestane-3Alpha,7Alpha,27-Triol + Water + Nicotinamide Adenine Dinucleotide Phosphate  (cytoplasm)

209. 3alpha,7alpha-Dihydroxy-5beta-cholestane:NADP+ oxidoreductase (B-specific); 3alpha,7alpha-Dihydroxy-5beta-cholestane:NADP+ oxidoreductase Bile acid biosynthesis EC:1.1.1.50
   Nicotinamide Adenine Dinucleotide Phosphate + 111.258 prot_A0A1Y7VNR7 + 5Beta-Cholestane-3Alpha,7Alpha-Diol → Proton + Nicotinamide Adenine Dinucleotide Phosphate - Reduced + 7Alpha-Hydroxy-5Beta-Cholestan-3-One  (cytoplasm)
   Genes: Akr1c6

210. 3alpha,7alpha-Dihydroxy-5beta-cholestane:NADP+ oxidoreductase (B-specific); 3alpha,7alpha-Dihydroxy-5beta-cholestane:NADP+ oxidoreductase Bile acid biosynthesis EC:1.1.1.50 (reversible)
   Proton + Nicotinamide Adenine Dinucleotide Phosphate - Reduced + 197.483 prot_A0A1Y7VNR7 + 7Alpha-Hydroxy-5Beta-Cholestan-3-One → Nicotinamide Adenine Dinucleotide Phosphate + 5Beta-Cholestane-3Alpha,7Alpha-Diol  (cytoplasm)
   Genes: Akr1c6

211. UDP-Glucuronosyltransferase (UGT) (cholic acid)
   Cholate [endoplasmic_reticulum] + 0.0116328 prot_Q80X89 [cytoplasm] + Uridine-5'-Diphosphate-Glucuronate [endoplasmic_reticulum] → Cholic acid-24glucuronide, CA-24G [endoplasmic_reticulum] + Uridine Diphosphate [endoplasmic_reticulum]
   Genes: Ugt2a1

212. UDP-Glucuronosyltransferase (UGT) (chenodeoxycholic acid)
   Chenodeoxycholate [endoplasmic_reticulum] + 0.0116948 prot_P70691 [cytoplasm] + Uridine-5'-Diphosphate-Glucuronate [endoplasmic_reticulum] → Chenodeoxycholic acid-24glucuronide, CDCA-24G [endoplasmic_reticulum] + Uridine Diphosphate [endoplasmic_reticulum]
   Genes: Ugt1a2

213. UDP-Glucuronosyltransferase (UGT) (chenodeoxycholic acid)
   Chenodeoxycholate [endoplasmic_reticulum] + 0.0116328 prot_Q80X89 [cytoplasm] + Uridine-5'-Diphosphate-Glucuronate [endoplasmic_reticulum] → Chenodeoxycholic acid-24glucuronide, CDCA-24G [endoplasmic_reticulum] + Uridine Diphosphate [endoplasmic_reticulum]
   Genes: Ugt2a1

214. UDP-Glucuronosyltransferase (UGT) (chenodeoxycholic acid)
   Chenodeoxycholate [endoplasmic_reticulum] + 0.0118566 prot_Q8BWQ1 [cytoplasm] + Uridine-5'-Diphosphate-Glucuronate [endoplasmic_reticulum] → Chenodeoxycholic acid-24glucuronide, CDCA-24G [endoplasmic_reticulum] + Uridine Diphosphate [endoplasmic_reticulum]
   Genes: Ugt2a3

215. UDP-Glucuronosyltransferase (UGT) ER (chenodeoxycholic acid)
   Chenodeoxycholate [endoplasmic_reticulum] + 0.0117464 prot_Q3UEI8 [cytoplasm] + Uridine-5'-Diphosphate-Glucuronate [endoplasmic_reticulum] → Chenodeoxycholic acid-3glucuronide, CDCA-3G [endoplasmic_reticulum] + Uridine Diphosphate [endoplasmic_reticulum]
   Genes: Ugt2b35

216. UDP-Glucuronosyltransferase (UGT) ER (chenodeoxycholic acid)
   Chenodeoxycholate [endoplasmic_reticulum] + 0.0113713 prot_B7ZP03 [cytoplasm] + Uridine-5'-Diphosphate-Glucuronate [endoplasmic_reticulum] → Chenodeoxycholic acid-3glucuronide, CDCA-3G [endoplasmic_reticulum] + Uridine Diphosphate [endoplasmic_reticulum]
   Genes: Ugt2b36

217. UDP-Glucuronosyltransferase (UGT) ER (chenodeoxycholic acid)
   Chenodeoxycholate [endoplasmic_reticulum] + 0.0116328 prot_Q80X89 [cytoplasm] + Uridine-5'-Diphosphate-Glucuronate [endoplasmic_reticulum] → Chenodeoxycholic acid-3glucuronide, CDCA-3G [endoplasmic_reticulum] + Uridine Diphosphate [endoplasmic_reticulum]
   Genes: Ugt2a1

218. UDP-Glucuronosyltransferase (UGT) ER (chenodeoxycholic acid)
   Chenodeoxycholate [endoplasmic_reticulum] + 0.0118566 prot_Q8BWQ1 [cytoplasm] + Uridine-5'-Diphosphate-Glucuronate [endoplasmic_reticulum] → Chenodeoxycholic acid-3glucuronide, CDCA-3G [endoplasmic_reticulum] + Uridine Diphosphate [endoplasmic_reticulum]
   Genes: Ugt2a3

219. Cholesterol 25-hydroxylase
   Cholesterol [endoplasmic_reticulum] + Proton [endoplasmic_reticulum] + Nicotinamide Adenine Dinucleotide Phosphate - Reduced [endoplasmic_reticulum] + Oxygen [endoplasmic_reticulum] + 23.9878 prot_Q9Z0F5 [cytoplasm] → Water [endoplasmic_reticulum] + Nicotinamide Adenine Dinucleotide Phosphate [endoplasmic_reticulum] + 25-Hydroxycholesterol [endoplasmic_reticulum]
   Genes: Ch25h

220. Oxysterol 7alpha-hydroxylase, EC 1.14.13.100
   Proton [endoplasmic_reticulum] + Nicotinamide Adenine Dinucleotide Phosphate - Reduced [endoplasmic_reticulum] + Oxygen [endoplasmic_reticulum] + 408.805 prot_Q3TA21 [cytoplasm] + 25-Hydroxycholesterol [endoplasmic_reticulum] → Water [endoplasmic_reticulum] + Nicotinamide Adenine Dinucleotide Phosphate [endoplasmic_reticulum] + 7Alpha,25-Dihydroxycholesterol [endoplasmic_reticulum]
   Genes: Cyp7b1

221. Cholest-5-ene-3beta,7alpha-diol:NAD+ 3-oxidoreductase Bile acid biosynthesis EC:1.1.1.181
   Nicotinamide Adenine Dinucleotide Phosphate [endoplasmic_reticulum] + 59.3856 prot_D3Z3X1 [cytoplasm] + 25-Hydroxycholesterol [endoplasmic_reticulum] → Proton [endoplasmic_reticulum] + Nicotinamide Adenine Dinucleotide Phosphate - Reduced [endoplasmic_reticulum] + 7Alpha-Hydroxycholest-4-En-3-One [endoplasmic_reticulum]
   Genes: Hsd3b7

222. Hydroxy-delta-5-steroid dehydrogenase, 3 beta- and steroid delta-isomerase 7 (reversible), EC 1.1.1.181
   Proton [endoplasmic_reticulum] + Nicotinamide Adenine Dinucleotide - Reduced [endoplasmic_reticulum] + 0.00238451 prot_O35469 [cytoplasm] + 7Alpha-Hydroxycholest-4-En-3-One [endoplasmic_reticulum] → Nicotinamide Adenine Dinucleotide [endoplasmic_reticulum] + 20-Hydroxycholesterol [endoplasmic_reticulum]
   Genes: Hsd3b6

223. Hydroxy-delta-5-steroid dehydrogenase, 3 beta- and steroid delta-isomerase 7, EC 1.1.1.181
   Nicotinamide Adenine Dinucleotide Phosphate [endoplasmic_reticulum] + 59.3856 prot_D3Z3X1 [cytoplasm] + 20-Hydroxycholesterol [endoplasmic_reticulum] → Proton [endoplasmic_reticulum] + Nicotinamide Adenine Dinucleotide Phosphate - Reduced [endoplasmic_reticulum] + 7Alpha-Hydroxycholest-4-En-3-One [endoplasmic_reticulum]
   Genes: Hsd3b7

224. Hydroxy-delta-5-steroid dehydrogenase, 3 beta- and steroid delta-isomerase 7 (reversible), EC 1.1.1.181
   Proton [endoplasmic_reticulum] + Nicotinamide Adenine Dinucleotide - Reduced [endoplasmic_reticulum] + 0.00238934 prot_P24815 [cytoplasm] + 7Alpha-Hydroxycholest-4-En-3-One [endoplasmic_reticulum] → Nicotinamide Adenine Dinucleotide [endoplasmic_reticulum] + 20-Hydroxycholesterol [endoplasmic_reticulum]
   Genes: Hsd3b1

225. Hydroxy-delta-5-steroid dehydrogenase, 3 beta- and steroid delta-isomerase 7, EC 1.1.1.181
   Nicotinamide Adenine Dinucleotide [endoplasmic_reticulum] + 0.00238451 prot_O35469 [cytoplasm] + 20-Hydroxycholesterol [endoplasmic_reticulum] → Proton [endoplasmic_reticulum] + Nicotinamide Adenine Dinucleotide - Reduced [endoplasmic_reticulum] + 7Alpha-Hydroxycholest-4-En-3-One [endoplasmic_reticulum]
   Genes: Hsd3b6

226. Hydroxy-delta-5-steroid dehydrogenase, 3 beta- and steroid delta-isomerase 7 (reversible), EC 1.1.1.181
   Proton [endoplasmic_reticulum] + Nicotinamide Adenine Dinucleotide - Reduced [endoplasmic_reticulum] + 15.9406 prot_Q61694 [cytoplasm] + 7Alpha-Hydroxycholest-4-En-3-One [endoplasmic_reticulum] → Nicotinamide Adenine Dinucleotide [endoplasmic_reticulum] + 20-Hydroxycholesterol [endoplasmic_reticulum]
   Genes: Hsd3b5

227. Hydroxy-delta-5-steroid dehydrogenase, 3 beta- and steroid delta-isomerase 7, EC 1.1.1.181
   Nicotinamide Adenine Dinucleotide [endoplasmic_reticulum] + 0.00238934 prot_P24815 [cytoplasm] + 20-Hydroxycholesterol [endoplasmic_reticulum] → Proton [endoplasmic_reticulum] + Nicotinamide Adenine Dinucleotide - Reduced [endoplasmic_reticulum] + 7Alpha-Hydroxycholest-4-En-3-One [endoplasmic_reticulum]
   Genes: Hsd3b1

228. Hydroxy-delta-5-steroid dehydrogenase, 3 beta- and steroid delta-isomerase 7 (reversible), EC 1.1.1.181
   Proton [endoplasmic_reticulum] + Nicotinamide Adenine Dinucleotide - Reduced [endoplasmic_reticulum] + 0.00238758 prot_P26150 [cytoplasm] + 7Alpha-Hydroxycholest-4-En-3-One [endoplasmic_reticulum] → Nicotinamide Adenine Dinucleotide [endoplasmic_reticulum] + 20-Hydroxycholesterol [endoplasmic_reticulum]
   Genes: Hsd3b3

229. Hydroxy-delta-5-steroid dehydrogenase, 3 beta- and steroid delta-isomerase 7, EC 1.1.1.181
   Nicotinamide Adenine Dinucleotide [endoplasmic_reticulum] + 15.9406 prot_Q61694 [cytoplasm] + 20-Hydroxycholesterol [endoplasmic_reticulum] → Proton [endoplasmic_reticulum] + Nicotinamide Adenine Dinucleotide - Reduced [endoplasmic_reticulum] + 7Alpha-Hydroxycholest-4-En-3-One [endoplasmic_reticulum]
   Genes: Hsd3b5

230. Hydroxy-delta-5-steroid dehydrogenase, 3 beta- and steroid delta-isomerase 7 (reversible), EC 1.1.1.181
   Proton [endoplasmic_reticulum] + Nicotinamide Adenine Dinucleotide - Reduced [endoplasmic_reticulum] + 0.00238145 prot_P26149 [cytoplasm] + 7Alpha-Hydroxycholest-4-En-3-One [endoplasmic_reticulum] → Nicotinamide Adenine Dinucleotide [endoplasmic_reticulum] + 20-Hydroxycholesterol [endoplasmic_reticulum]
   Genes: Hsd3b2

231. Hydroxy-delta-5-steroid dehydrogenase, 3 beta- and steroid delta-isomerase 7, EC 1.1.1.181
   Nicotinamide Adenine Dinucleotide [endoplasmic_reticulum] + 0.00238758 prot_P26150 [cytoplasm] + 20-Hydroxycholesterol [endoplasmic_reticulum] → Proton [endoplasmic_reticulum] + Nicotinamide Adenine Dinucleotide - Reduced [endoplasmic_reticulum] + 7Alpha-Hydroxycholest-4-En-3-One [endoplasmic_reticulum]
   Genes: Hsd3b3

232. Hydroxy-delta-5-steroid dehydrogenase, 3 beta- and steroid delta-isomerase 7 (reversible), EC 1.1.1.181
   Proton [endoplasmic_reticulum] + Nicotinamide Adenine Dinucleotide - Reduced [endoplasmic_reticulum] + 2148.46 prot_Q3UIU9 [cytoplasm] + 7Alpha-Hydroxycholest-4-En-3-One [endoplasmic_reticulum] → Nicotinamide Adenine Dinucleotide [endoplasmic_reticulum] + 20-Hydroxycholesterol [endoplasmic_reticulum]
   Genes: Hsd3b4

233. Hydroxy-delta-5-steroid dehydrogenase, 3 beta- and steroid delta-isomerase 7, EC 1.1.1.181
   Nicotinamide Adenine Dinucleotide [endoplasmic_reticulum] + 0.00238145 prot_P26149 [cytoplasm] + 20-Hydroxycholesterol [endoplasmic_reticulum] → Proton [endoplasmic_reticulum] + Nicotinamide Adenine Dinucleotide - Reduced [endoplasmic_reticulum] + 7Alpha-Hydroxycholest-4-En-3-One [endoplasmic_reticulum]
   Genes: Hsd3b2

234. Hydroxy-delta-5-steroid dehydrogenase, 3 beta- and steroid delta-isomerase 7 (reversible), EC 1.1.1.181
   Proton + Nicotinamide Adenine Dinucleotide - Reduced + 7Alpha-Hydroxycholest-4-En-3-One → Nicotinamide Adenine Dinucleotide + 20-Hydroxycholesterol  (endoplasmic_reticulum)
   Genes: Hsd3b8

235. Hydroxy-delta-5-steroid dehydrogenase, 3 beta- and steroid delta-isomerase 7, EC 1.1.1.181
   Nicotinamide Adenine Dinucleotide [endoplasmic_reticulum] + 202.12 prot_Q3UIU9 [cytoplasm] + 20-Hydroxycholesterol [endoplasmic_reticulum] → Proton [endoplasmic_reticulum] + Nicotinamide Adenine Dinucleotide - Reduced [endoplasmic_reticulum] + 7Alpha-Hydroxycholest-4-En-3-One [endoplasmic_reticulum]
   Genes: Hsd3b4

236. Sterol 12-alpha-hydroxylase, EC 1.14.13.95
   Proton [endoplasmic_reticulum] + Nicotinamide Adenine Dinucleotide Phosphate - Reduced [endoplasmic_reticulum] + Oxygen [endoplasmic_reticulum] + 4.97963 prot_O88962 [cytoplasm] + 7Alpha-Hydroxycholest-4-En-3-One [endoplasmic_reticulum] → Water [endoplasmic_reticulum] + Nicotinamide Adenine Dinucleotide Phosphate [endoplasmic_reticulum] + 7Alpha,12Alpha-Dihydroxycholest-4-En-3-One [endoplasmic_reticulum]
   Genes: Cyp8b1

237. Active transport
   Adenosine Triphosphate [endoplasmic_reticulum] + Water [endoplasmic_reticulum] + 7Alpha,12Alpha-Dihydroxycholest-4-En-3-One [endoplasmic_reticulum] → Adenosine Diphosphate [endoplasmic_reticulum] + Proton [endoplasmic_reticulum] + Orthophosphate [endoplasmic_reticulum] + 7Alpha,12Alpha-Dihydroxycholest-4-En-3-One [cytoplasm]

238. Aldo-keto reductase family 1, member D1 (delta 4-3-ketosteroid-5-beta-reductase), EC 1.3.99.6
   Proton + Nicotinamide Adenine Dinucleotide Phosphate - Reduced + 5.75463 prot_Q8VCX1 + 7Alpha,12Alpha-Dihydroxycholest-4-En-3-One → Nicotinamide Adenine Dinucleotide Phosphate + 7Alpha,12Alpha-Dihydroxy-5Beta-Cholestan-3-One  (cytoplasm)
   Genes: Akr1d1

239. Aldo-keto reductase family 1, member C4 (chlordecone reductase; 3-alpha hydroxysteroid dehydrogenase, type I; dihydrodiol dehydrogenase 4), EC 1.1.1.50
   Proton + Nicotinamide Adenine Dinucleotide - Reduced + 292.567 prot_A0A1Y7VNR7 + 7Alpha,12Alpha-Dihydroxy-5Beta-Cholestan-3-One → Nicotinamide Adenine Dinucleotide + 5Beta-Cholestane-3Alpha,7Alpha,12Alpha-Triol  (cytoplasm)
   Genes: Akr1c6

240. 5Beta-Cholestane-3Alpha, 7Alpha, 12Alpha-Triol, NADPH:Oxygen Oxidoreductase (26-Hydroxylating) Bile Acid Biosynthesis
   Proton + Nicotinamide Adenine Dinucleotide Phosphate - Reduced + Oxygen + 2.73962 prot_Q99LX3 + 5Beta-Cholestane-3Alpha,7Alpha,12Alpha-Triol → Water + Nicotinamide Adenine Dinucleotide Phosphate + 5Beta-Cholestane-3Alpha,7Alpha,12Alpha,26-Tetrol  (cytoplasm)
   Genes: Cyp27a1

241. RE2625
   Nicotinamide Adenine Dinucleotide + 0.910841 prot_standard + 5Beta-Cholestane-3Alpha,7Alpha,12Alpha,26-Tetrol → 3Alpha,7Alpha,12Alpha-Trihydroxy-5Beta-Cholestan-27-Al + Proton + Nicotinamide Adenine Dinucleotide - Reduced  (cytoplasm)

242. RE2625 (reversible)
   3Alpha,7Alpha,12Alpha-Trihydroxy-5Beta-Cholestan-27-Al + Proton + Nicotinamide Adenine Dinucleotide - Reduced + 0.910841 prot_standard → Nicotinamide Adenine Dinucleotide + 5Beta-Cholestane-3Alpha,7Alpha,12Alpha,26-Tetrol  (cytoplasm)

243. RE3251
   Proton + Nicotinamide Adenine Dinucleotide Phosphate - Reduced + Oxygen + 0.910841 prot_standard + 5Beta-Cholestane-3Alpha,7Alpha,12Alpha,26-Tetrol → 5Beta-Cholestane-3Alpha,7Alpha,12Alpha,27,27-Pentaol + Water + Nicotinamide Adenine Dinucleotide Phosphate  (cytoplasm)

244. RE3252
   5Beta-Cholestane-3Alpha,7Alpha,12Alpha,27,27-Pentaol + 0.910841 prot_standard → 3Alpha,7Alpha,12Alpha-Trihydroxy-5Beta-Cholestan-27-Al + Water  (cytoplasm)

245. RE2626
   3Alpha,7Alpha,12Alpha-Trihydroxy-5Beta-Cholestan-27-Al + Water + Nicotinamide Adenine Dinucleotide Phosphate + 0.910841 prot_standard → 2 Proton + Nicotinamide Adenine Dinucleotide Phosphate - Reduced + 3Alpha,7Alpha,12Alpha-Trihydroxy-5Beta-Cholestanoate  (cytoplasm)

246. Cholate Coenzyme A Ligase
   Adenosine Triphosphate + Coenzyme A + 91.7931 prot_Q4LDG0 + 3Alpha,7Alpha,12Alpha-Trihydroxy-5Beta-Cholestanoate → Adenosine Monophosphate + (25R)-3Alpha,7Alpha,12Alpha-Trihydroxy-5Beta-Cholestan-26-Oyl Coenzyme A + Diphosphate  (cytoplasm)
   Genes: Slc27a5

247. Cholate Coenzyme A Ligase
   Adenosine Triphosphate + Coenzyme A + 5.5421 prot_O35488 + 3Alpha,7Alpha,12Alpha-Trihydroxy-5Beta-Cholestanoate → Adenosine Monophosphate + (25R)-3Alpha,7Alpha,12Alpha-Trihydroxy-5Beta-Cholestan-26-Oyl Coenzyme A + Diphosphate  (cytoplasm)
   Genes: Slc27a2

248. RE2626 (reversible)
   2 Proton + Nicotinamide Adenine Dinucleotide Phosphate - Reduced + 0.910841 prot_standard + 3Alpha,7Alpha,12Alpha-Trihydroxy-5Beta-Cholestanoate → 3Alpha,7Alpha,12Alpha-Trihydroxy-5Beta-Cholestan-27-Al + Water + Nicotinamide Adenine Dinucleotide Phosphate  (cytoplasm)

249. RE3252 (reversible)
   3Alpha,7Alpha,12Alpha-Trihydroxy-5Beta-Cholestan-27-Al + Water + 0.910841 prot_standard → 5Beta-Cholestane-3Alpha,7Alpha,12Alpha,27,27-Pentaol  (cytoplasm)

250. Aldehyde Dehydrogenase (NAD+) (reversible)
   3Alpha,7Alpha,12Alpha-Trihydroxy-5Beta-Cholestan-27-Al + Water + Nicotinamide Adenine Dinucleotide + 0.2203 prot_A7VL18 → 2 Proton + Nicotinamide Adenine Dinucleotide - Reduced + 3Alpha,7Alpha,12Alpha-Trihydroxy-5Beta-Cholestanoate  (cytoplasm)
   Genes: Aldh9a1

251. Aldehyde Dehydrogenase (NAD+)
   2 Proton + Nicotinamide Adenine Dinucleotide - Reduced + 0.2203 prot_A7VL18 + 3Alpha,7Alpha,12Alpha-Trihydroxy-5Beta-Cholestanoate → 3Alpha,7Alpha,12Alpha-Trihydroxy-5Beta-Cholestan-27-Al + Water + Nicotinamide Adenine Dinucleotide  (cytoplasm)
   Genes: Aldh9a1

252. Aldehyde Dehydrogenase (NAD+) (reversible)
   3Alpha,7Alpha,12Alpha-Trihydroxy-5Beta-Cholestan-27-Al + Water + Nicotinamide Adenine Dinucleotide + 1.4112 prot_B7ZN13 → 2 Proton + Nicotinamide Adenine Dinucleotide - Reduced + 3Alpha,7Alpha,12Alpha-Trihydroxy-5Beta-Cholestanoate  (cytoplasm)
   Genes: Aldh3a1

253. Aldehyde Dehydrogenase (NAD+)
   2 Proton + Nicotinamide Adenine Dinucleotide - Reduced + 6.67028 prot_B7ZN13 + 3Alpha,7Alpha,12Alpha-Trihydroxy-5Beta-Cholestanoate → 3Alpha,7Alpha,12Alpha-Trihydroxy-5Beta-Cholestan-27-Al + Water + Nicotinamide Adenine Dinucleotide  (cytoplasm)
   Genes: Aldh3a1

254. 3alpha,7alpha,12alpha-Trihydroxy-5beta-cholestane:NADP+ oxidoreductase (B-specific); 3alpha,7alpha,12alpha-Trihydroxy-5beta-cholestane:NADP+ oxidoreductase Bile acid biosynthesis EC:1.1.1.50
   Nicotinamide Adenine Dinucleotide Phosphate + 111.258 prot_A0A1Y7VNR7 + 5Beta-Cholestane-3Alpha,7Alpha,12Alpha-Triol → Proton + Nicotinamide Adenine Dinucleotide Phosphate - Reduced + 7Alpha,12Alpha-Dihydroxy-5Beta-Cholestan-3-One  (cytoplasm)
   Genes: Akr1c6

255. 3alpha,7alpha,12alpha-Trihydroxy-5beta-cholestane:NADP+ oxidoreductase (B-specific); 3alpha,7alpha,12alpha-Trihydroxy-5beta-cholestane:NADP+ oxidoreductase Bile acid biosynthesis EC:1.1.1.50 (reversible)
   Proton + Nicotinamide Adenine Dinucleotide Phosphate - Reduced + 197.483 prot_A0A1Y7VNR7 + 7Alpha,12Alpha-Dihydroxy-5Beta-Cholestan-3-One → Nicotinamide Adenine Dinucleotide Phosphate + 5Beta-Cholestane-3Alpha,7Alpha,12Alpha-Triol  (cytoplasm)
   Genes: Akr1c6

Subsystem: Bile acid synthesis